One subsystem of Path2Models BMID000000140531, a genome-scale metabolic model of Escherichia coli O127:H6 (strain E2348/69 / EPEC): 2 reactions and 2 genes.
The model assigns no subsystems; reactions are grouped by the KEGG pathway of their KEGG reaction, so a group may be only a fragment of its pathway. Arrows are two-way because the pipeline did not curate directions.

1. (S)-3-hydroxyacyl-CoA:NAD+ oxidoreductase, EC 1.1.1.157, 1.1.1.35
   H(+) + NADH(2-) + 3-oxoadipyl-CoA(5-) ⇌ 3-hydroxyadipyl-CoA + NAD(+)  (intracellular)
   Genes: E2348C_2480 or E2348C_4158

2. (3S)-3-hydroxyacyl-CoA hydro-lyase, EC 4.2.1.17
   H2O + 2,3-didehydroadipoyl-CoA ⇌ 3-hydroxyadipyl-CoA  (intracellular)
   Genes: E2348C_2480 or E2348C_4158

Subsystem: Caprolactam degradation